A KEGG organism pathway
Organism: Bartonella heixiaziensis (Prokaryotes > Bacteria > Alphaproteobacteria > Bartonella)
Genes are placed on KEGG's reference pathway by orthology. The organism may not use every step.
Only part of this genome's gene assignments is listed here.

[Reactions]
Hydrogenobyrinate a,c diamide => Cob(II)yrinate a,c diamide. Hydrogenobyrinate a,c diamide + Cobalt ion + ATP + H2O <=> Cob(II)yrinate a,c diamide + Orthophosphate + ADP + H+ (R05227, EC 6.6.1.2). Catalysed by cobaltochelatase CobT: cobT (ACRPOS_008180).
L-Glutamate => L-Glutamyl-tRNA(Glu). tRNA(Glu) + L-Glutamate + ATP <=> L-Glutamyl-tRNA(Glu) + Diphosphate + AMP (R05578, EC 6.1.1.17). Catalysed by glutamyl-tRNA synthetase: gltX (ACRPOS_002630), gltX (ACRPOS_002665).
Malonyl-[acp] methyl ester => 3-Ketoglutaryl-[acp] methyl ester. Malonyl-[acp] methyl ester + Malonyl-[acyl-carrier protein] <=> 3-Ketoglutaryl-[acp] methyl ester + CO2 + Acyl-carrier protein (R10115, EC 2.3.1.41). Catalysed by 3-oxoacyl-[acyl-carrier-protein] synthase I: fabB (ACRPOS_000055).
Enoylglutaryl-[acp] methyl ester => Glutaryl-[acp] methyl ester. Enoylglutaryl-[acp] methyl ester + NADPH + H+ <=> Glutaryl-[acp] methyl ester + NADP+ (R10118, EC 1.3.1.10). Catalysed by enoyl-[acyl-carrier protein] reductase I: fabI (ACRPOS_000050), fabI (ACRPOS_001520).
Glutaryl-[acp] methyl ester => 3-Ketopimeloyl-[acp] methyl ester. Glutaryl-[acp] methyl ester + Malonyl-[acyl-carrier protein] <=> 3-Ketopimeloyl-[acp] methyl ester + CO2 + Acyl-carrier protein (R10119, EC 2.3.1.41). Catalysed by 3-oxoacyl-[acyl-carrier-protein] synthase I: fabB.
Enoylpimeloyl-[acp] methyl ester => Pimeloyl-[acyl-carrier protein] methyl ester. Enoylpimeloyl-[acp] methyl ester + NADPH + H+ <=> Pimeloyl-[acyl-carrier protein] methyl ester + NADP+ (R10122, EC 1.3.1.10). Catalysed by enoyl-[acyl-carrier protein] reductase I: fabI.
GTP => 2,5-Diamino-6-(5-phospho-D-ribosylamino)pyrimidin-4(3H)-one. GTP + 4 H2O <=> Formate + 2,5-Diamino-6-(5-phospho-D-ribosylamino)pyrimidin-4(3H)-one + 2 Orthophosphate (R00425, EC 3.5.4.25). Catalysed by 3,4-dihydroxy 2-butanone 4-phosphate synthase / GTP cyclohydrolase II: ribB (ACRPOS_001530).
D-Ribulose 5-phosphate => L-3,4-Dihydroxybutan-2-one 4-phosphate. D-Ribulose 5-phosphate <=> L-3,4-Dihydroxybutan-2-one 4-phosphate + Formate (R07281, EC 4.1.99.12). Catalysed by 3,4-dihydroxy 2-butanone 4-phosphate synthase / GTP cyclohydrolase II: ribB.
2-Polyprenyl-6-hydroxyphenol => 2-Polyprenyl-6-methoxyphenol. 2-Polyprenyl-6-hydroxyphenol + S-Adenosyl-L-methionine <=> 2-Polyprenyl-6-methoxyphenol + S-Adenosyl-L-homocysteine (R08769, EC 2.1.1.222). Catalysed by 2-polyprenyl-6-hydroxyphenyl methylase / 3-demethylubiquinone-9 3-methyltransferase: ubiG (ACRPOS_001385).
3-Demethylubiquinol => Ubiquinol. S-Adenosyl-L-methionine + 3-Demethylubiquinol <=> S-Adenosyl-L-homocysteine + Ubiquinol (R12657, EC 2.1.1.64). Catalysed by 2-polyprenyl-6-hydroxyphenyl methylase / 3-demethylubiquinone-9 3-methyltransferase: ubiG.
D-Glucose 1-phosphate => UDP-glucose. UTP + D-Glucose 1-phosphate <=> Diphosphate + UDP-glucose (R00289, EC 2.7.7.9). Catalysed by UTP--glucose-1-phosphate uridylyltransferase: galU (ACRPOS_000315).
O-Phospho-4-hydroxy-L-threonine => 2-Amino-3-oxo-4-phosphonooxybutyrate. O-Phospho-4-hydroxy-L-threonine + NAD+ <=> 2-Amino-3-oxo-4-phosphonooxybutyrate + NADH + H+ (R05681, EC 1.1.1.262). Catalysed by 4-hydroxythreonine-4-phosphate dehydrogenase: pdxA (ACRPOS_002125).
2-Amino-3-oxo-4-phosphonooxybutyrate => 3-Amino-2-oxopropyl phosphate. 2-Amino-3-oxo-4-phosphonooxybutyrate <=> 3-Amino-2-oxopropyl phosphate + CO2 (R07406, EC 1.1.1.262). Catalysed by 4-hydroxythreonine-4-phosphate dehydrogenase: pdxA.
L-Glutamine => Carbamoyl phosphate. 2 ATP + L-Glutamine + HCO3- + H2O <=> 2 ADP + Orthophosphate + L-Glutamate + Carbamoyl phosphate (R00575, EC 6.3.5.5). Catalysed by carbamoyl-phosphate synthase large subunit: carB (ACRPOS_005495); carbamoyl-phosphate synthase small subunit: carA (ACRPOS_005475).
Orotate + 5-Phospho-alpha-D-ribose 1-diphosphate => Orotidine 5'-phosphate. Orotidine 5'-phosphate + Diphosphate <=> Orotate + 5-Phospho-alpha-D-ribose 1-diphosphate (R01870, EC 2.4.2.10). Catalysed by orotate phosphoribosyltransferase: pyrE (ACRPOS_001950).
Orotidine 5'-phosphate => UMP. Orotidine 5'-phosphate <=> UMP + CO2 (R00965, EC 4.1.1.23). Catalysed by orotidine-5'-phosphate decarboxylase: pyrF (ACRPOS_006840).
(R)-Pantoate + beta-Alanine => Pantothenate. ATP + (R)-Pantoate + beta-Alanine <=> AMP + Diphosphate + Pantothenate (R02473, EC 6.3.2.1). Catalysed by pantoate--beta-alanine ligase: panC (ACRPOS_001985).
Pantothenate => D-4'-Phosphopantothenate. ATP + Pantothenate <=> ADP + D-4'-Phosphopantothenate (R03018, EC 2.7.1.33). Catalysed by type I pantothenate kinase: coaA (ACRPOS_000465).
N6-(1,2-Dicarboxyethyl)-AMP => AMP. N6-(1,2-Dicarboxyethyl)-AMP <=> Fumarate + AMP (R01083, EC 4.3.2.2). Catalysed by adenylosuccinate lyase: purB (ACRPOS_003155).
5,10-Methylenetetrahydrofolate <=> 5,10-Methenyltetrahydrofolate. 5,10-Methylenetetrahydrofolate + NADP+ <=> 5,10-Methenyltetrahydrofolate + NADPH (R01220, EC 1.5.1.5). Catalysed by methylenetetrahydrofolate dehydrogenase (NADP+) / methenyltetrahydrofolate cyclohydrolase: folD (ACRPOS_001340).
5,10-Methenyltetrahydrofolate <=> 10-Formyltetrahydrofolate. 5,10-Methenyltetrahydrofolate + H2O <=> 10-Formyltetrahydrofolate + H+ (R01655, EC 3.5.4.9). Catalysed by methylenetetrahydrofolate dehydrogenase (NADP+) / methenyltetrahydrofolate cyclohydrolase: folD.
gamma-L-Glutamyl-L-cysteine => Glutathione. ATP + gamma-L-Glutamyl-L-cysteine + Glycine <=> ADP + Orthophosphate + Glutathione (R00497, EC 6.3.2.3). Catalysed by glutathione synthase: gshB (ACRPOS_000645).
Heme => Heme O. Heme + H2O + trans,trans-Farnesyl diphosphate <=> Heme O + Diphosphate (R07411, EC 2.5.1.141). Catalysed by heme o synthase: cyoE (ACRPOS_001565).
Enzyme N6-(dihydrolipoyl)lysine <=> Enzyme N6-(lipoyl)lysine. Enzyme N6-(dihydrolipoyl)lysine + NAD+ <=> Enzyme N6-(lipoyl)lysine + NADH + H+ (R07618, EC 1.8.1.4). Catalysed by dihydrolipoyl dehydrogenase: lpdA (ACRPOS_002315), lpdA (ACRPOS_008475).
L-Methionine => S-Adenosyl-L-methionine. Orthophosphate + Diphosphate + S-Adenosyl-L-methionine <=> ATP + L-Methionine + H2O (R00177, EC 2.5.1.6). Catalysed by S-adenosylmethionine synthetase: metK (ACRPOS_000540).
Nicotinamide => Nicotinate. Nicotinamide + H2O <=> Nicotinate + Ammonia (R01268, EC 3.5.1.19). Catalysed by nicotinamidase/pyrazinamidase: pncA (ACRPOS_005380).
Nicotinate => Nicotinate D-ribonucleotide. Nicotinate D-ribonucleotide + Diphosphate + ADP + Orthophosphate <=> Nicotinate + 5-Phospho-alpha-D-ribose 1-diphosphate + ATP + H2O + H+ (R01724, EC 6.3.4.21). Catalysed by nicotinate phosphoribosyltransferase: pncB (ACRPOS_009010).

This pathway is Biosynthesis of cofactors - Bartonella heixiaziensis.
KEGG pathway bhx01240
Class: Pathway map

[Modules complete in this genome]
Adenine ribonucleotide biosynthesis, IMP => ADP,ATP (M00049)
